Purine metabolism in Roseburia sp. CAG:100 / Lachnospiraceae bacterium CIM:MAG 54 (metagenomic species pangenome msp_0074)
Subsystem of Gut microbiome atlas model msp_0074, a genome-scale metabolic model of Roseburia sp. CAG:100 / Lachnospiraceae bacterium CIM:MAG 54 (metagenomic species pangenome msp_0074). It holds 79 reactions.
The model file names no subsystems; reactions are grouped by the subsystem or pathway that their identifiers have in BiGG, VMH, KEGG or MetaCyc, so a group may be only a fragment of its pathway.

- H2O + ATP → ADP + Phosphate + H+ in the cytosol. ATP phosphohydrolase (protein-secreting) (EC 3.6.1.3, 3.6.1.5, 3.6.1.8, 3.6.1.15, 3.6.3.1, 3.6.3.2, 3.6.3.3, 3.6.3.4, 3.6.3.5, 3.6.3.6, 3.6.3.7, 3.6.3.8, 3.6.3.9, 3.6.3.10, 3.6.3.11, 3.6.3.12, 3.6.3.14, 3.6.3.15, 3.6.3.16, 3.6.3.17, 3.6.3.18, 3.6.3.19, 3.6.3.20, 3.6.3.21, 3.6.3.22, 3.6.3.23, 3.6.3.24, 3.6.3.25, 3.6.3.26, 3.6.3.27, 3.6.3.28, 3.6.3.29, 3.6.3.30, 3.6.3.31, 3.6.3.32, 3.6.3.33, 3.6.3.34, 3.6.3.35, 3.6.3.36, 3.6.3.37, 3.6.3.38, 3.6.3.39, 3.6.3.40, 3.6.3.41, 3.6.3.42, 3.6.3.43, 3.6.3.44, 3.6.3.46, 3.6.3.47, 3.6.3.48, 3.6.3.49, 3.6.3.50, 3.6.3.51, 3.6.3.52, 3.6.3.53, 3.6.4.1, 3.6.4.2, 3.6.4.3, 3.6.4.4, 3.6.4.5, 3.6.4.6, 3.6.4.7, 3.6.4.8, 3.6.4.9, 3.6.4.10, 3.6.4.11, 3.6.1.-), no gene assigned.
- H2O + ATP → PPi + AMP in the cytosol. ATP pyrophosphohydrolase (EC 3.6.1.8), no gene assigned.
- ATP → PPi + cAMP in the cytosol. ATP pyrophosphate-lyase (cyclizing) (EC 4.6.1.1), no gene assigned.
- H2O + cAMP → AMP in the cytosol. Adenosine 3',5'-phosphate 5'-nucleotidohydrolase (EC 3.1.4.17), no gene assigned.
- ATP + AMP ⇌ 2 ADP in the cytosol. ATP:AMP phosphotransferase (EC 2.7.4.3), no gene assigned.
- ATP + CO2 + NH3 ⇌ ADP + H+ + Carbamoylphosphate in the cytosol. ATP:carbamate phosphotransferase (EC 2.7.2.2), no gene assigned.
- H2O + AMP ⇌ ribose-5-phosphate + Adenine in the cytosol. AMP phosphoribohydrolase (EC 3.2.2.4), no gene assigned.
- PRPP + Adenine → PPi + AMP in the cytosol. AMP:pyrophosphate phosphoribosyltransferase (EC 2.4.2.7, 2.4.2.8), no gene assigned.
- H2O + H+ + Adenine → NH3 + HYXN in the cytosol. Adenine aminohydrolase (EC 3.5.4.2), no gene assigned.
- PRPP + HYXN → PPi + IMP in the cytosol. IMP:pyrophosphate phosphoribosyltransferase (EC 2.4.2.8), no gene assigned.
- H2O + IMP → Phosphate + H+ + Inosine in the cytosol. Inosine 5'-monophosphate phosphohydrolase (EC 3.1.3.5, 3.1.3.5), no gene assigned.
- H2O + Inosine ⇌ D-Ribose + HYXN in the cytosol. Inosine ribohydrolase (EC 3.2.2.1, 3.2.2.2, 3.2.2.8), no gene assigned.
- H2O + Adenosine ⇌ D-Ribose + Adenine in the cytosol. Adenosine ribohydrolase (EC 3.2.2.1, 3.2.2.7, 3.2.2.8), no gene assigned.
- H2O + Guanosine ⇌ D-Ribose + Guanine in the cytosol. Guanosine ribohydrolase (EC 3.2.2.1, 3.2.2.8), no gene assigned.
- H2O + Xanthosine ⇌ D-Ribose + XAN in the cytosol. Xanthosine ribohydrolase (EC 3.2.2.1, 3.2.2.8), no gene assigned.
- PRPP + XAN → PPi + XMP in the cytosol. XMP:pyrophosphate phosphoribosyltransferase (EC 2.4.2.22, 2.4.2.8), no gene assigned.
- H2O + NAD + IMP ⇌ NADH + H+ + XMP in the cytosol. IMP:NAD+ oxidoreductase (EC 1.1.1.205), no gene assigned.
- ATP + NH3 + XMP ⇌ PPi + AMP + H+ + GMP in the cytosol. Xanthosine-5'-phosphate:ammonia ligase (AMP-forming) (EC 6.3.4.1, 6.3.5.2), no gene assigned.
- ATP + GMP ⇌ ADP + GDP in the cytosol. ATP:(d)GMP phosphotransferase (EC 2.7.4.8), no gene assigned.
- NADPH + 2 H+ + GMP → NADP + NH3 + IMP in the cytosol. NADH:guanosine-5'-phosphate oxidoreductase(deaminating) (EC 1.6.6.8, 1.7.1.7), no gene assigned.
- H2O + IMP ⇌ FAICAR in the cytosol. IMP 1,2-hydrolase (decyclizing) (EC 3.5.4.10), no gene assigned.
- GTP + L-Aspartate + IMP ⇌ Phosphate + GDP + 2 H+ + Adenylosuccinate in the cytosol. IMP:L-aspartate ligase (GDP-forming) (EC 6.3.4.4), no gene assigned.
- Adenylosuccinate ⇌ AMP + Fumarate in the cytosol. N6-(1,2-Dicarboxyethyl)AMP AMP-lyase (EC 4.3.2.2), no gene assigned.
- SAICAR ⇌ Fumarate + AICAR in the cytosol. 1-(5'-Phosphoribosyl)-5-amino-4-(N-succinocarboxamide)-imidazole (EC 4.3.2.2), no gene assigned.
- 10-Formyltetrahydrofolate + AICAR → Tetrahydrofolate + FAICAR in the cytosol. 10-Formyltetrahydrofolate:5'-phosphoribosyl-5-amino-4- (EC 2.1.2.3), no gene assigned.
- H2O + GMP → Phosphate + H+ + Guanosine in the cytosol. Guanosine 5'-monophosphate phosphohydrolase (EC 3.1.3.5, 3.1.3.5), no gene assigned.
- Phosphate + H+ + Guanosine ⇌ Guanine + Ribose 1-phosphate in the cytosol. guanosine:orthophosphate ribosyltransferase (EC 2.4.2.1, 2.4.2.15), no gene assigned.
- PRPP + Guanine → PPi + GMP in the cytosol. GMP:pyrophosphate phosphoribosyltransferase (EC 2.4.2.7, 2.4.2.8, 2.4.2.22), no gene assigned.
- Phosphate + H+ + Deoxyguanosine ⇌ Guanine + deoxyribose-1-phosphate in the cytosol. Deoxyguanosine:orthophosphate ribosyltransferase (EC 2.4.2.1, 2.4.2.4), no gene assigned.
- Phosphate + H+ + Deoxyadenosine ⇌ Adenine + deoxyribose-1-phosphate in the cytosol. Deoxyadenosine:orthophosphate ribosyltransferase (EC 2.4.2.1, 2.4.2.4), no gene assigned.
- Phosphate + H+ + Adenosine ⇌ Adenine + Ribose 1-phosphate in the cytosol. Adenosine:orthophosphate ribosyltransferase (EC 2.4.2.1), no gene assigned.
- Phosphate + H+ + Inosine ⇌ HYXN + Ribose 1-phosphate in the cytosol. inosine:orthophosphate ribosyltransferase (EC 2.4.2.1, 2.4.2.15), no gene assigned.
- Phosphate + H+ + Deoxyinosine ⇌ HYXN + deoxyribose-1-phosphate in the cytosol. Deoxyinosine:orthophosphate ribosyltransferase (EC 2.4.2.1, 2.4.2.4), no gene assigned.
- Phosphate + H+ + Xanthosine ⇌ XAN + Ribose 1-phosphate in the cytosol. Xanthosine:orthophosphate ribosyltransferase (EC 2.4.2.1), no gene assigned.
- H2O + ATP + L-Glutamine + XMP → PPi + AMP + L-Glutamate + H+ + GMP in the cytosol. Xanthosine-5'-phosphate:L-glutamine amido-ligase (AMP-forming) (EC 6.3.5.2), no gene assigned.
- H2O + XMP → Phosphate + H+ + Xanthosine in the cytosol. Xanthosine 5'-phosphate phosphohydrolase (EC 3.1.3.5, 3.1.3.5), no gene assigned.
- H2O + AMP → Phosphate + H+ + Adenosine in the cytosol. Adenosine 5'-monophosphate phosphohydrolase (EC 3.1.3.5, 3.1.3.5), no gene assigned.
- ATP + Adenosine → ADP + AMP in the cytosol. ATP:adenosine 5'-phosphotransferase (EC 2.7.1.20, 2.7.1.74), no gene assigned.
- H2O + H+ + Adenosine → NH3 + Inosine in the cytosol. Adenosine aminohydrolase (EC 3.5.4.4), no gene assigned.
- H2O + AppppA → ATP + AMP in the cytosol. P1,P4-Bis(5'-adenosyl) tetraphosphate nucleotidohydrolase (EC 3.6.1.17), no gene assigned.
- ATP + GDP ⇌ ADP + GTP in the cytosol. ATP:nucleoside-diphosphate phosphatransferase (EC 2.7.4.6), no gene assigned.
- ATP + NDP ⇌ ADP + NTP in the cytosol. ATP:nucleoside-diphosphate phosphatransferase (EC 2.7.4.6), no gene assigned.
- H2O + GTP → PPi + GMP in the cytosol. Guanosine 5'-triphosphate pyrophosphohydrolase (EC 3.6.1.8, 3.6.1.19), no gene assigned.
- ATP + GTP → AMP + Guanosine 5'-triphosphate,3'-diphosphate in the cytosol. ATP:GTP 3'-pyrophosphotransferase (EC 2.7.6.5), no gene assigned.
- H2O + Guanosine 5'-triphosphate,3'-diphosphate → Phosphate + H+ + Guanosine 3',5'-bis(diphosphate) in the cytosol. Guanosine 3'-diphosphate 5'-triphosphate 5'-phosphohydrolase (EC 3.6.1.11, 3.6.1.40), no gene assigned.
- GDP + Phosphoenolpyruvate → Pyruvate + GTP in the cytosol. GTP:pyruvate O2-phosphotransferase (EC 2.7.1.40), no gene assigned.
- GTP → PPi + cGMP in the cytosol. GTP pyrophosphate-lyase (cyclizing) (EC 4.6.1.1, 4.6.1.2), no gene assigned.
- ATP + APS → ADP + 3-phosphoadenylylsulfate in the cytosol. ATP:adenylylsulfate 3'-phosphotransferase (EC 2.7.1.25), no gene assigned.
- H2O + 3-phosphoadenylylsulfate → Adenosine 3-5-bisphosphate + Sulfate + H+ in the cytosol. 3'-Phosphoadenylylsulfate nucleotidohydrolase (EC 3.6.1.9, 3.6.2.2), no gene assigned.
- ATP + IDP ⇌ ADP + ITP in the cytosol. ATP:nucleoside-diphosphate phosphatransferase (EC 2.7.4.6), no gene assigned.
- H2O + ITP → PPi + IMP in the cytosol. Inosine 5'-triphosphate pyrophosphohydrolase (EC 3.6.1.8, 3.6.1.19), no gene assigned.
- H2O + ADPribose → AMP + ribose-5-phosphate in the cytosol. ADPribose ribophosphohydrolase (EC 3.6.1.13), no gene assigned.
- H2O + L-Glutamine + PRPP → PPi + L-Glutamate + 5-Phosphoribosylamine in the cytosol. 5-Phosphoribosylamine:pyrophosphate phosphoribosyltransferase (EC 2.4.2.14), no gene assigned.
- ATP + Glycine + 5-Phosphoribosylamine → ADP + Phosphate + H+ + GAR in the cytosol. 5-Phospho-D-ribosylamine:glycine ligase (ADP-forming) (EC 6.3.4.13), no gene assigned.
- 10-Formyltetrahydrofolate + GAR → H+ + Tetrahydrofolate + N-Formyl-GAR in the cytosol. 10-Formyltetrahydrofolate:5'-phosphoribosylglycinamide (EC 2.1.2.2), no gene assigned.
- H2O + ATP + L-Glutamine + N-Formyl-GAR → ADP + Phosphate + L-Glutamate + H+ + 5'-Phosphoribosylformylglycinamidine in the cytosol. 5'-Phosphoribosylformylglycinamide:L-glutamine amido-ligase (EC 6.3.5.3), no gene assigned.
- ATP + 5'-Phosphoribosylformylglycinamidine ⇌ ADP + Phosphate + H+ + AIR in the cytosol. 2-(Formamido)-N1-(5-phosphoribosyl)acetamidine cyclo-ligase (EC 6.3.3.1), no gene assigned.
- H2O + GppppG → GTP + GMP in the cytosol. P1,P4-Bis(5'-nucleosyl)-tetraphosphate nucleotidohydrolase (EC 3.6.1.17), no gene assigned.
- H2O + H+ + Deoxyadenosine → NH3 + Deoxyinosine in the cytosol. Deoxyadenosine aminohydrolase (EC 3.5.4.4), no gene assigned.
- H2O + XppppX → XMP + XTP in the cytosol. P1,P4-Bis(5'-nucleosyl)-tetraphosphate nucleotidohydrolase (EC 3.6.1.17), no gene assigned.
- H2O + XTP → PPi + XMP in the cytosol. XTP pyrophosphohydrolase (EC 3.6.1.19), no gene assigned.
- ATP + dIDP ⇌ ADP + dITP in the cytosol. ATP:nucleoside-diphosphate phosphatransferase (EC 2.7.4.6), no gene assigned.
- H2O + dITP → PPi + dIMP in the cytosol. 2'-Deoxyinosine-5'-triphosphate pyrophosphohydrolase (EC 3.6.1.19), no gene assigned.
- H2O + 2',3'-Cyclic AMP → 3'-AMP in the cytosol. 2',3'-Cyclic AMP 3'-nucleotidohydrolase (EC 3.1.4.16), no gene assigned.
- H2O + 3'-AMP → Phosphate + H+ + Adenosine in the cytosol. 3'-Adenosine monophosphate phosphohydrolase (EC 3.1.3.6), no gene assigned.
- PRPP + 5-Amino-4-imidazolecarboxyamide → PPi + AICAR in the cytosol. 1-(5'-Phosphoribosyl)-5-amino-4-imidazolecarboxamide:pyrophosphate (EC 2.4.2.7), no gene assigned.
- ATP + L-Aspartate + 5'-Phosphoribosyl-4-carboxy-5-aminoimidazole → ADP + Phosphate + 2 H+ + SAICAR in the cytosol. 1-(5-Phosphoribosyl)-5-amino-4-carboxyimidazole:L-aspartate ligase (EC 6.3.2.6), no gene assigned.
- H2O + 2',3'-Cyclic GMP → Gp in the cytosol. 2',3'-Cyclic GMP 3'-nucleotidohydrolase (EC 3.1.4.16), no gene assigned.
- H2O + Gp → Phosphate + H+ + Guanosine in the cytosol. Guanosine 3'-phosphate phosphohydrolase (EC 3.1.3.6), no gene assigned.
- H2O + 5-Hydroxyisourate → H+ + 5-Hydroxy-2-oxo-4-ureido-2,5-dihydro-1H-imidazole-5-carboxylate in the cytosol. 5-Hydroxyisourate amidohydrolase (EC 3.5.2.17), no gene assigned.
- 5'-Phosphoribosyl-4-carboxy-5-aminoimidazole → H+ + 5-phosphoribosyl-5-carboxyaminoimidazole in the cytosol. 5-carboxyamino-1-(5-phospho-D-ribosyl)imidazole carboxymutase (EC 5.4.99.18), no gene assigned.
- GTP + trdrd → H2O + dGTP + trdox in the cytosol. Ribonucleotide reductase: GTP (EC 1.17.4.2), no gene assigned.
- H2O + dGTP → PPi + dGMP in the cytosol. 2'-Deoxyguanosine 5'-triphosphate pyrophosphohydrolase (EC 3.6.1.19), no gene assigned.
- H2O + dGMP → Phosphate + H+ + Deoxyguanosine in the cytosol. 2'-Deoxyguanosine 5'-monophosphate phosphohydrolase (EC 3.1.3.5, 3.1.3.5), no gene assigned.
- H+ + Deoxyguanosine + Triphosphate → H2O + dGTP in the cytosol. dGTP triphosphohydrolase (EC 3.1.5.1), no gene assigned.
- ATP + dGDP ⇌ ADP + dGTP in the cytosol. ATP:nucleoside-diphosphate phosphatransferase (EC 2.7.4.6), no gene assigned.
- ATP + Deoxyguanosine → ADP + dGMP in the cytosol. ATP:deoxyguanosine 5'-phosphotransferase (EC 2.7.1.113), no gene assigned.
- ATP + dGMP ⇌ ADP + dGDP in the cytosol. ATP:(d)GMP phosphotransferase (EC 2.7.4.12, 2.7.4.8), no gene assigned.
- Phosphoenolpyruvate + dGDP → Pyruvate + dGTP in the cytosol. dATP:pyruvate O2-phosphotransferase (EC 2.7.1.40), no gene assigned.